Valine, leucine and isoleucine degradation in Achromobacter xylosoxidans
Subsystem of Achromobacter xylosoxidans GCA_002083165.2 (cristalzucsd/Achromobacter_xylosoxidans), a genome-scale metabolic model of Achromobacter xylosoxidans. It holds 3 reactions and 7 genes.
The model file names no subsystems; reactions are grouped by the subsystem or pathway that their identifiers have in BiGG, VMH, KEGG or MetaCyc, so a group may be only a fragment of its pathway.

1. Methylcrotonoyl-CoA carboxylase, EC 6.4.1.4
   ATP + Bicarbonate + 3-Methylbut-2-enoyl-CoA -> H+ + ADP + Phosphate + 3-Methylglutaconyl-CoA  (cytoplasm)
   Genes: G_PNL94548__46__1 and G_PNL94547__46__1

2. Methylglutaconyl-CoA hydratase, EC 4.2.1.18
   H2O + 3-Methylglutaconyl-CoA <-> Hydroxymethylglutaryl CoA  (cytoplasm)
   Genes: G_PNL98074__46__1 or G_PNL95825__46__1

3. 2-oxoisovalerate dehydrogenase (acylating; 4-methyl-2-oxopentaoate), EC 1.2.1, 1.2.1.25
   NAD+ + 4-Methyl-2-oxopentanoate + CoA <-> NADH + CO2 + Isovaleryl-CoA  (cytoplasm)
   Genes: G_PNL97908__46__1 and G_PNL97906__46__1 and G_PNL97909__46__1 and G_PNL97908__46__1